A KEGG organism pathway
Organism: Klebsiella pneumoniae subsp. pneumoniae 1084 (serotype K1) (Prokaryotes > Bacteria > Enterobacteria > Klebsiella)
Genes are placed on KEGG's reference pathway by orthology. The organism may not use every step.

## Reaction sequence 1
Step 1: GTP => Formamidopyrimidine nucleoside triphosphate. GTP + H2O <=> Formamidopyrimidine nucleoside triphosphate (R00428, EC 3.5.4.16). Catalysed by GTP cyclohydrolase IA: A79E_1512; GTP cyclohydrolase IB: A79E_1724.
Step 2: Formamidopyrimidine nucleoside triphosphate => 2,5-Diaminopyrimidine nucleoside triphosphate. Formamidopyrimidine nucleoside triphosphate + H2O <=> 2,5-Diaminopyrimidine nucleoside triphosphate + Formate (R05046, EC 3.5.4.16). Catalysed by GTP cyclohydrolase IA: A79E_1512; GTP cyclohydrolase IB: A79E_1724.
Step 3: 2,5-Diaminopyrimidine nucleoside triphosphate <=> 2,5-Diamino-6-(5'-triphosphoryl-3',4'-trihydroxy-2'-oxopentyl)-amino-4-oxopyrimidine (R05048, EC 3.5.4.16). Catalysed by GTP cyclohydrolase IA: A79E_1512; GTP cyclohydrolase IB: A79E_1724.
Step 4: 2,5-Diamino-6-(5'-triphosphoryl-3',4'-trihydroxy-2'-oxopentyl)-amino-4-oxopyrimidine => 7,8-Dihydroneopterin 3'-triphosphate. 7,8-Dihydroneopterin 3'-triphosphate + H2O <=> 2,5-Diamino-6-(5'-triphosphoryl-3',4'-trihydroxy-2'-oxopentyl)-amino-4-oxopyrimidine (R04639, EC 3.5.4.16). Catalysed by GTP cyclohydrolase IA: A79E_1512; GTP cyclohydrolase IB: A79E_1724.
Step 5: 7,8-Dihydroneopterin 3'-triphosphate => 6-Carboxy-5,6,7,8-tetrahydropterin. 7,8-Dihydroneopterin 3'-triphosphate + H2O <=> 6-Carboxy-5,6,7,8-tetrahydropterin + Acetaldehyde + Triphosphate (R09959, EC 4.1.2.50). Catalysed by 6-pyruvoyltetrahydropterin/6-carboxytetrahydropterin synthase: A79E_0978.
Step 6: 6-Carboxy-5,6,7,8-tetrahydropterin => 7-Carboxy-7-carbaguanine. 6-Carboxy-5,6,7,8-tetrahydropterin <=> 7-Carboxy-7-carbaguanine + Ammonia (R10002, EC 4.3.99.3). Catalysed by 7-carboxy-7-deazaguanine synthase: A79E_0977.
Step 7: 7-Carboxy-7-carbaguanine => 7-Cyano-7-carbaguanine. 2 ATP + Ammonia + 7-Carboxy-7-carbaguanine <=> 2 AMP + 2 Diphosphate + 7-Cyano-7-carbaguanine (R09978, EC 6.3.4.20). Catalysed by 7-cyano-7-deazaguanine synthase: A79E_3877.
Step 8: 7-Cyano-7-carbaguanine => 7-Aminomethyl-7-carbaguanine. 7-Aminomethyl-7-carbaguanine + 2 NADP+ <=> 7-Cyano-7-carbaguanine + 2 NADPH + 2 H+ (R07605, EC 1.7.1.13). Catalysed by 7-cyano-7-deazaguanine reductase: A79E_0960.

## Reaction sequence 2
Step 1: GTP => (8S)-3',8-Cyclo-7,8-dihydroguanosine 5'-triphosphate. GTP + S-Adenosyl-L-methionine + Reduced acceptor <=> (8S)-3',8-Cyclo-7,8-dihydroguanosine 5'-triphosphate + 5'-Deoxyadenosine + L-Methionine + Acceptor (R09394, EC 4.1.99.22). Catalysed by GTP 3',8-cyclase: A79E_3432.
Step 2: (8S)-3',8-Cyclo-7,8-dihydroguanosine 5'-triphosphate => Precursor Z. (8S)-3',8-Cyclo-7,8-dihydroguanosine 5'-triphosphate + H2O <=> Precursor Z + Diphosphate (R11372, EC 4.6.1.17). Catalysed by cyclic pyranopterin monophosphate synthase: A79E_3430.
Step 3: Precursor Z => Molybdopterin. Precursor Z + 2 Thiocarboxy-[sulfur-carrier protein] <=> Molybdopterin + 2 Sulfur-carrier protein (R09395, EC 2.8.1.12). Catalysed by molybdopterin synthase catalytic subunit: A79E_3428.
Step 4: Molybdopterin => Adenylated molybdopterin. ATP + Molybdopterin <=> Diphosphate + Adenylated molybdopterin (R09726, EC 2.7.7.75). Catalysed by molybdopterin adenylyltransferase: A79E_3431; molybdopterin adenylyltransferase: A79E_4282.
Step 5: Adenylated molybdopterin => Molybdoenzyme molybdenum cofactor. Adenylated molybdopterin + Molybdate <=> Molybdoenzyme molybdenum cofactor + AMP + H2O (R09735, EC 2.10.1.1). Catalysed by molybdopterin molybdotransferase: A79E_3380.

## Reaction sequence 3 (genes listed for only part of it)
Step 1: GTP => Formamidopyrimidine nucleoside triphosphate. Reaction R00428 (A79E_1512, A79E_1724), as in step 1 of reaction sequence 1.
Step 2: Formamidopyrimidine nucleoside triphosphate => 2,5-Diaminopyrimidine nucleoside triphosphate. Reaction R05046 (A79E_1512, A79E_1724), as in step 2 of reaction sequence 1.
Step 3: 2,5-Diaminopyrimidine nucleoside triphosphate => 2,5-Diamino-6-(5'-triphosphoryl-3',4'-trihydroxy-2'-oxopentyl)-amino-4-oxopyrimidine. Reaction R05048 (A79E_1512, A79E_1724), as in step 3 of reaction sequence 1.
Step 4: 2,5-Diamino-6-(5'-triphosphoryl-3',4'-trihydroxy-2'-oxopentyl)-amino-4-oxopyrimidine => 7,8-Dihydroneopterin 3'-triphosphate. Reaction R04639 (A79E_1512, A79E_1724), as in step 4 of reaction sequence 1.
Step 5: 7,8-Dihydroneopterin 3'-triphosphate => Dihydroneopterin phosphate. 7,8-Dihydroneopterin 3'-triphosphate + H2O <=> Dihydroneopterin phosphate + Diphosphate (R04638, EC 3.6.1.67). Catalysed by dihydroneopterin triphosphate diphosphatase: A79E_1853.
Step 6: Dihydroneopterin phosphate => 7,8-Dihydroneopterin. Reaction R04621. No gene is listed for this step.
- Alternative to steps 5-6: 7,8-Dihydroneopterin 3'-triphosphate => 7,8-Dihydroneopterin. 7,8-Dihydroneopterin 3'-triphosphate + 3 H2O <=> 7,8-Dihydroneopterin + 3 Orthophosphate (R04620, EC 3.1.3.1). Catalysed by alkaline phosphatase: A79E_3958.
Step 7: 7,8-Dihydroneopterin => 6-(Hydroxymethyl)-7,8-dihydropterin. 7,8-Dihydroneopterin <=> Glycolaldehyde + 6-(Hydroxymethyl)-7,8-dihydropterin (R03504, EC 4.1.2.25). Catalysed by 7,8-dihydroneopterin aldolase/epimerase/oxygenase: A79E_0659.
Step 8: 6-(Hydroxymethyl)-7,8-dihydropterin => 6-Hydroxymethyl-7,8-dihydropterin diphosphate. ATP + 6-(Hydroxymethyl)-7,8-dihydropterin <=> AMP + 6-Hydroxymethyl-7,8-dihydropterin diphosphate (R03503, EC 2.7.6.3). Catalysed by 2-amino-4-hydroxy-6-hydroxymethyldihydropteridine diphosphokinase: A79E_4154.
Step 9: From the product of step 7: 6-(Hydroxymethyl)-7,8-dihydropterin => Dihydropteroate. Reaction R03066. No gene is listed for this step.
Step 10: From the product of step 8: 6-Hydroxymethyl-7,8-dihydropterin diphosphate => Dihydropteroate. Reaction R03067. No gene is listed for this step.
Step 11: Dihydropteroate => Dihydrofolate. ATP + Dihydropteroate + L-Glutamate <=> ADP + Orthophosphate + Dihydrofolate (R02237, EC 6.3.2.12, 6.3.2.17). Catalysed by dihydrofolate synthase / folylpolyglutamate synthase: A79E_1395.
Step 12: Dihydrofolate <=> Tetrahydrofolate. Tetrahydrofolate + NAD+ <=> Dihydrofolate + NADH + H+ (R00936, EC 1.5.1.3). Catalysed by dihydrofolate reductase: A79E_4256; dihydromonapterin reductase / dihydrofolate reductase: A79E_2714. Alternatively: Tetrahydrofolate + NADP+ <=> Dihydrofolate + NADPH + H+ (R00939, EC 1.5.1.3). Catalysed by dihydrofolate reductase: A79E_4256; dihydromonapterin reductase / dihydrofolate reductase: A79E_2714.

## Further reactions
- GTP => 2,5-Diamino-6-(5-phospho-D-ribosylamino)pyrimidin-4(3H)-one. GTP + 4 H2O <=> Formate + 2,5-Diamino-6-(5-phospho-D-ribosylamino)pyrimidin-4(3H)-one + 2 Orthophosphate (R00425, EC 3.5.4.25). Catalysed by GTP cyclohydrolase II: A79E_2907.
- 7,8-Dihydroneopterin 3'-triphosphate => 6-Pyruvoyltetrahydropterin. 7,8-Dihydroneopterin 3'-triphosphate <=> 6-Pyruvoyltetrahydropterin + Triphosphate (R04286, EC 4.2.3.12). Catalysed by 6-pyruvoyltetrahydropterin/6-carboxytetrahydropterin synthase: A79E_0978.
- 7,8-Dihydroneopterin 3'-triphosphate <=> 7,8-Dihydromonapterin 3'-triphosphate (R11082, EC 5.1.99.7). Catalysed by D-erythro-7,8-dihydroneopterin triphosphate epimerase: A79E_1409.
- 7,8-Dihydroneopterin => 7,8-Dihydroxanthopterin. 7,8-Dihydroneopterin + Oxygen <=> 7,8-Dihydroxanthopterin + Formate + Glycolaldehyde (R11037, EC 1.13.11.81). Catalysed by 7,8-dihydroneopterin aldolase/epimerase/oxygenase: A79E_0659.
- 7,8-Dihydroneopterin <=> 7,8-Dihydromonapterin (R11073, EC 5.1.99.8). Catalysed by 7,8-dihydroneopterin aldolase/epimerase/oxygenase: A79E_0659.
- 7,8-Dihydromonapterin => 5,6,7,8-Tetrahydromonapterin. 5,6,7,8-Tetrahydromonapterin + NADP+ <=> 7,8-Dihydromonapterin + NADPH + H+ (R11019, EC 1.5.1.50). Catalysed by dihydromonapterin reductase / dihydrofolate reductase: A79E_2714.
- Dihydrofolate <=> Folate. Dihydrofolate + NAD+ <=> Folate + NADH + H+ (R02235, EC 1.5.1.3). Catalysed by dihydrofolate reductase: A79E_4256.
- Folate => Tetrahydrofolate. Tetrahydrofolate + 2 NAD+ <=> Folate + 2 NADH + 2 H+ (R00937, EC 1.5.1.3). Catalysed by dihydrofolate reductase: A79E_4256.
- Tetrahydrofolate <=> THF-L-glutamate. ATP + Tetrahydrofolate + L-Glutamate <=> ADP + Orthophosphate + THF-L-glutamate (R00942, EC 6.3.2.17). Catalysed by dihydrofolate synthase / folylpolyglutamate synthase: A79E_1395.
- Folate => Tetrahydrofolate. Tetrahydrofolate + 2 NADP+ <=> Folate + 2 NADPH + 2 H+ (R00940, EC 1.5.1.3). Catalysed by dihydrofolate reductase: A79E_4256.
- Dihydrofolate <=> Folate. Dihydrofolate + NADP+ <=> Folate + NADPH + H+ (R02236, EC 1.5.1.3). Catalysed by dihydrofolate reductase: A79E_4256.
- 7,8-Dihydrobiopterin => Tetrahydrobiopterin. Tetrahydrobiopterin + NADP+ <=> 7,8-Dihydrobiopterin + NADPH + H+ (R11765, EC 1.5.1.3). Catalysed by dihydrofolate reductase: A79E_4256.
- Molybdoenzyme molybdenum cofactor => Guanylyl molybdenum cofactor. Molybdoenzyme molybdenum cofactor + GTP <=> Guanylyl molybdenum cofactor + Diphosphate (R11581, EC 2.7.7.77). Catalysed by molybdenum cofactor guanylyltransferase: A79E_5023.
- Chorismate => 4-Amino-4-deoxychorismate. Chorismate + L-Glutamine <=> 4-Amino-4-deoxychorismate + L-Glutamate (R01716, EC 2.6.1.85). Catalysed by para-aminobenzoate synthetase component II: A79E_0365; para-aminobenzoate synthetase component I: A79E_1905.
- 4-Amino-4-deoxychorismate => 4-Aminobenzoate. 4-Amino-4-deoxychorismate <=> 4-Aminobenzoate + Pyruvate (R05553, EC 4.1.3.38). Catalysed by 4-amino-4-deoxychorismate lyase: A79E_3136.
- THF-polyglutamate <=> THF-polyglutamate. ATP + THF-polyglutamate(n) + L-Glutamate <=> ADP + Orthophosphate + THF-polyglutamate(n+1) (R04241, EC 6.3.2.17). Catalysed by dihydrofolate synthase / folylpolyglutamate synthase: A79E_1395.

Name of this pathway: Folate biosynthesis - Klebsiella pneumoniae subsp. pneumoniae 1084 (serotype K1)
KEGG pathway kpp00790
Class: Metabolism > Metabolism of cofactors and vitamins

## Modules complete in this genome
- Molybdenum cofactor biosynthesis, GTP => molybdenum cofactor (M00880)
- PreQ1 biosynthesis, GTP => 7-Aminomethyl-7-deazaguanine (M00988)
